Purine metabolism in an organism or community that the file does not name
Subsystem of iIS312_Amastigote_20260219_4274 (ranaabarghout/kinGEMs), a genome-scale metabolic model of an organism or community that the file does not name. It holds 30 reactions and 33 genes.
The model file names no subsystems; reactions are grouped by the subsystem or pathway that their identifiers have in BiGG, VMH, KEGG or MetaCyc, so a group may be only a fragment of its pathway.

reaction | equation | compartment | EC | gene rule | PMID
1-(5'-Phosphoribosyl)-5-amino-4-imidazolecarboxamide:pyrophosphate phosphoribosyltransferase | 5-Amino-1-(5-Phospho-D-ribosyl)imidazole-4-carboxamide + Diphosphate => 5 Amino 4 imidazolecarboxyamide + 5-Phospho-alpha-D-ribose 1-diphosphate | cytosol | - | TCDM_01381 or TCDM_01382 | -
Ribonucleoside-diphosphate reductase, nuclear (tryparedoxin) | ADP + Reduced tryparedoxin => DADP + H2O + Oxidized tryparedoxin | nucleus | 1.17.4.1 | TCDM_04552 or TCDM_08240 | -
Nucleoside-diphosphate kinase (ATP:dADP), nuclear | ATP + DADP => ADP + DATP | nucleus | 2.7.4.6 | TCDM_00105 or TCDM_02792 | -
Adenosine kinase | Adenosine + ATP C10H12N5O13P3 => ADP C10H12N5O10P2 + AMP C10H12N5O7P + H+ | peroxisome/glyoxysome | - | TCDM_01513 or TCDM_02508 | -
Adenosine kinase, mitochondria | Adenosine + ATP C10H12N5O13P3 => ADP C10H12N5O10P2 + AMP + H+ | mitochondria | 2.7.1.74, 2.7.1.20 | TCDM_01513 or TCDM_02509 | -
Adenosine kinase | Adenosine + ATP => ADP + AMP + H+ | endoplasmic reticulum | - | TCDM_01513 or TCDM_02510 | -
Deoxyadenosine kinase | ATP C10H12N5O13P3 + Deoxyadenosine => ADP C10H12N5O10P2 + DAMP + H+ | cytosol | 2.7.1.74, 2.7.1.145, 2.7.1.76 | - | -
Adenylate kinase  mitochondrial | AMP + ATP C10H12N5O13P3 => 2 ADP C10H12N5O10P2 | mitochondria | 2.7.4.3 | TCDM_03235 or TCDM_04158 or TCDM_08877 or TCDM_13770 or TCDM_13973 or TCDM_14420 | -
Adenosine monophosphate deaminase | AMP C10H12N5O7P + H2O => IMP + Ammonia | peroxisome/glyoxysome | - | TCDM_06911 or TCDM_06912 or TCDM_07353 or TCDM_07809 or TCDM_07810 or TCDM_08771 | -
IMP dehydrogenase, glycosome | H2O + IMP + NAD+ => H+ + NADH + Xanthosine 5'-phosphate | peroxisome/glyoxysome | - | TCDM_09871 | -
Phosphoribosylpyrophosphate synthetase | ATP C10H12N5O13P3 + Alpha-D-Ribose 5-phosphate => AMP C10H12N5O7P + H+ + 5-Phospho-alpha-D-ribose 1-diphosphate | cytosol | 2.7.6.1 | TCDM_01624 or TCDM_02935 or TCDM_04347 or TCDM_07491 | -
Phosphoribosylpyrophosphate synthetase | ATP C10H12N5O13P3 + Alpha-D-Ribose 5-phosphate => AMP C10H12N5O7P + H+ + 5-Phospho-alpha-D-ribose 1-diphosphate | peroxisome/glyoxysome | - | TCDM_01624 or TCDM_02935 or TCDM_04347 or TCDM_07491 | -
Hypoxanthine phosphoribosyltransferase (Hypoxanthine) | Hypoxanthine + 5-Phospho-alpha-D-ribose 1-diphosphate => IMP + Diphosphate | peroxisome/glyoxysome | - | TCDM_05590 | - Closed in the default model.
Nucleoside diphosphate kinase  ATPIDP | ATP C10H12N5O13P3 + IDP => ADP C10H12N5O10P2 + ITP | cytosol | 2.7.4.6 | TCDM_00105 or TCDM_02792 | -
Nucleoside-diphophate kinase (ATP:IDP) | ATP C10H12N5O13P3 + DIDP; 2'-deoxyinosine-5'-diphosphate(3-) + H+ => ADP C10H12N5O10P2 + DITP(4-) | cytosol | - | TCDM_00105 or TCDM_02792 | -
Guanylate kinase (GMP:ATP) | ATP + GMP => ADP + GDP | endoplasmic reticulum | - | TCDM_04894 or TCDM_06585 | -
Deoxyguanylate kinase (dGMP:ATP) | ATP + DGMP => ADP + DGDP | endoplasmic reticulum | - | TCDM_04894 or TCDM_06585 | -
Nucleoside-diphosphate kinase (ATP:GDP), nuclear | ATP + GDP => ADP + GTP | nucleus | 2.7.4.6 | TCDM_00105 or TCDM_02792 | -
Nucleoside-diphosphate kinase (ATP:UDP), nuclear | ATP + UDP => ADP + UTP | nucleus | 2.7.4.6 | TCDM_00105 or TCDM_02792 | -
Nucleoside-diphosphate kinase (ATP:CDP),nuclear | ATP + CDP => ADP + CTP | nucleus | 2.7.4.6 | TCDM_00105 or TCDM_02792 | -
Nucleoside-diphosphate kinase (ATP:dTDP), nuclear | ATP + DTDP => ADP + DTTP | nucleus | 2.7.4.6 | TCDM_00105 or TCDM_02792 | -
Nucleoside-diphosphate kinase (ATP:IDP), nuclear | ATP + IDP => ADP + ITP | nucleus | 2.7.4.6 | TCDM_00105 or TCDM_02792 | -
Nucleoside-diphophate kinase (ATP:IDP) | ATP + DIDP; 2'-deoxyinosine-5'-diphosphate(3-) + H+ => ADP + DITP(4-) | nucleus | - | TCDM_00105 or TCDM_02792 | -
Ribosylpyrimidine nucleosidase | Guanosine + H2O => Guanine + D-Ribose | cytosol | 3.2.2.8, 3.2.2.1 | TCDM_00313 | -
Ribonucleoside-diphosphate reductase (GDP), nuclear (tryparedoxin) | GDP + Reduced tryparedoxin => DGDP + H2O + Oxidized tryparedoxin | nucleus | 1.17.4.1 | TCDM_04552 or TCDM_08240 | -
Nucleoside-diphosphate kinase (ATP:dGDP), nuclear | ATP + DGDP => ADP + DGTP | nucleus | 2.7.4.6 | TCDM_00105 or TCDM_02792 | -
Ribonucleoside-diphosphate reductase (CDP), nuclear (tryparedoxin) | CDP + Reduced tryparedoxin => DCDP + H2O + Oxidized tryparedoxin | nucleus | 1.17.4.1 | TCDM_04552 or TCDM_08241 | -
Nucleoside-diphosphate kinase (ATP:dCDP), nuclear | ATP + DCDP => ADP + DCTP | nucleus | 2.7.4.6 | TCDM_00105 or TCDM_02792 | -
Ribonucleoside-diphosphate reductase (UDP), nuclear (tryparedoxin) | Reduced tryparedoxin + UDP => DUDP + H2O + Oxidized tryparedoxin | nucleus | 1.17.4.1 | TCDM_04552 or TCDM_08242 | -
Nucleoside-diphosphate kinase (ATP:dUDP), nuclear | ATP + DUDP => ADP + DUTP | nucleus | 2.7.4.6 | TCDM_00105 or TCDM_02792 | -